De Novo Triacylglycerol Biosynthesis TG(18:3(6Z,9Z,12Z)/22:2(13Z,16Z)/24:0) (SMP0075798, PW076814)

Organism: Bos taurus
Category: Metabolic

Steps
1. NADH + Dihydroxyacetone phosphate + Hydrogen Ion => NAD + Glycerol 3-phosphate; catalyst: Glycerol-3-phosphate dehydrogenase [NAD(+)], cytoplasmic (GPD1)
2. gamma-Linolenoyl-CoA + Glycerol 3-phosphate => Coenzyme A + LPA(18:3(6Z,9Z,12Z)/0:0); catalyst: Dihydroxyacetone phosphate acyltransferase (GNPAT)
3. Transport: LPA(18:3(6Z,9Z,12Z)/0:0) [Mitochondrial Outer Membrane] => LPA(18:3(6Z,9Z,12Z)/0:0) [Endoplasmic Reticulum Membrane]
4. LPA(18:3(6Z,9Z,12Z)/0:0) + Docosadienoyl-CoA => Coenzyme A + PA(18:3(6Z,9Z,12Z)/22:2(13Z,16Z)); catalyst: 1-acyl-sn-glycerol-3-phosphate acyltransferase alpha (AGPAT1)
5. Water + PA(18:3(6Z,9Z,12Z)/22:2(13Z,16Z)) => DG(18:3(6Z,9Z,12Z)/22:2(13Z,16Z)/0:0) + Phosphate; catalyst: Lipin 1 (LPIN1)
6. Tetracosanoyl-CoA + DG(18:3(6Z,9Z,12Z)/22:2(13Z,16Z)/0:0) => Coenzyme A + TG(18:3(6Z,9Z,12Z)/22:2(13Z,16Z)/24:0); catalyst: Diacylglycerol O-acyltransferase 1 (DGAT1)

Linked pathways
Glycolysis via Dihydroxyacetone phosphate

Proteins
Glycerol-3-phosphate dehydrogenase [NAD(+)], cytoplasmic (GPD1, Q5EA88); Dihydroxyacetone phosphate acyltransferase (GNPAT, A4IF87); Lipin 1 (LPIN1, E1BPE8); Diacylglycerol O-acyltransferase 1 (DGAT1, Q8MK44); 1-acyl-sn-glycerol-3-phosphate acyltransferase alpha (AGPAT1, Q95JH2)

Metabolites
Coenzyme A; DG(18:3(6Z,9Z,12Z)/22:2(13Z,16Z)/0:0); Dihydroxyacetone phosphate; Docosadienoyl-CoA; Glycerol 3-phosphate; Hydrogen Ion; LPA(18:3(6Z,9Z,12Z)/0:0); NAD; NADH; PA(18:3(6Z,9Z,12Z)/22:2(13Z,16Z)); Phosphate; TG(18:3(6Z,9Z,12Z)/22:2(13Z,16Z)/24:0); Tetracosanoyl-CoA; Water; gamma-Linolenoyl-CoA

Summary
A triglyceride (TG, triacylglycerol, TAG, or triacylglyceride) is an ester derived from glycerol and three fatty acids. Triglycerides are the main constituents of body fat in humans and other animals, as well as vegetable fat. They are also present in the blood to enable the bidirectional transference of adipose fat and blood glucose from the liver, and are a major component of human skin oils (Wikipedia). De novo biosynthesis of triglycerides is also known as the phosphatidic acid pathway, and it is mainly associated with the liver and adipose tissue. All membrane-localized enzymes are coloured dark green in the image. First, dihydroxyacetone phosphate (or glycerone phosphate) from glycolysis is used by the cytosolic enzyme glycerol-3-phosphate dehydrogenase [NAD(+)] to synthesize sn-glycerol 3-phosphate. Second, the mitochondrial outer membrane enzyme glycerol-3-phosphate acyltransferase esterifies an acyl-group to the sn-1 position of sn-glycerol 3-phosphate to form 1-acyl-sn-glycerol 3-phosphate (lysophosphatidic acid or LPA). The next three steps are localized to the endoplasmic reticulum membrane. The enzyme 1-acyl-sn-glycerol-3-phosphate acyltransferase converts LPA into phosphatidic acid (1,2-diacyl-sn-glycerol 3-phosphate) by esterifying an acyl-group to the sn-2 position of the glycerol backbone. Next, magnesium-dependent phosphatidate phosphatase catalyzes the conversion of phosphatidic acid into diacylglycerol. Last, the enzyme diacylglycerol O-acyltransferase synthesizes triacylglycerol from diacylglycerol and a fatty acyl-CoA.